# Cardiolipin Biosynthesis CL(a-13:0/15:0/19:0/23:0) (SMP0232074)

Organism: Homo sapiens
Category: Metabolite Pathway / Metabolic

## Summary
Cardiolipin (CL) is an important component of the inner mitochondrial membrane where it constitutes about 20% of the total lipid composition. It is essential for the optimal function of numerous enzymes that are involved in mitochondrial energy metabolism (Wikipedia). Cardiolipin biosynthesis occurs mainly in the mitochondria, but there also exists an alternative synthesis route for CDP-diacylglycerol that takes place in the endoplasmic reticulum. This second route may supplement this pathway. All membrane-localized enzymes are coloured dark green in the image. First, dihydroxyacetone phosphate (or glycerone phosphate) from glycolysis is used by the cytosolic enzyme glycerol-3-phosphate dehydrogenase [NAD(+)] to synthesize sn-glycerol 3-phosphate. Second, the mitochondrial outer membrane enzyme glycerol-3-phosphate acyltransferase esterifies an acyl-group to the sn-1 position of sn-glycerol 3-phosphate to form 1-acyl-sn-glycerol 3-phosphate (lysophosphatidic acid or LPA). Third, the enzyme 1-acyl-sn-glycerol-3-phosphate acyltransferase converts LPA into phosphatidic acid (PA or 1,2-diacyl-sn-glycerol 3-phosphate) by esterifying an acyl-group to the sn-2 position of the glycerol backbone. PA is then transferred to the inner mitochondrial membrane to continue cardiolipin synthesis. Fourth, magnesium-dependent phosphatidate cytidylyltransferase catalyzes the conversion of PA into CDP-diacylglycerol. Fifth, CDP-diacylglycerol--glycerol-3-phosphate 3-phosphatidyltransferase synthesizes phosphatidylglycerophosphate (PGP). Sixth, phosphatidylglycerophosphatase and protein-tyrosine phosphatase dephosphorylates PGP to form phosphatidylglycerol (PG). Last, cardiolipin synthase catalyzes the synthesis of cardiolipin by transferring a phosphatidyl group from a second CDP-diacylglycerol to PG. It requires a divalent metal cation cofactor.

## Reactions among these elements
1. Dihydroxyacetone phosphate + NADH => Glycerol 3-phosphate + NAD; catalysed by Glycerol-3-phosphate dehydrogenase [NAD(+)], cytoplasmic (GPD1)
2. Anteisotridecanoyl-CoA + Glycerol 3-phosphate => Coenzyme A + LysoPA(a-13:0/0:0); catalysed by Glycerol-3-phosphate acyltransferase (GPAM)

## Proteins
Glycerol-3-phosphate dehydrogenase [NAD(+)], cytoplasmic (GPD1, P21695); 1-Acyl-sn-glycerol-3-phosphate acyltransferase epsilon (AGPAT5, Q9NUQ2); Phosphatidate cytidylyltransferase 2 (CDS2, O95674); CDP-diacylglycerol--glycerol-3-phosphate 3-phosphatidyltransferase, mitochondrial (PGS1, Q32NB8); Phosphatidylglycerophosphatase and protein-tyrosine phosphatase 1 (PTPMT1, Q8WUK0); Cardiolipin synthase (CRLS1, Q9UJA2); Glycerol-3-phosphate acyltransferase

## Genes in the diagram
GPAM

## Metabolites
Anteisotridecanoyl-CoA; Coenzyme A; Cytidine monophosphate; Cytidine triphosphate; Dihydroxyacetone phosphate; Glycerol 3-phosphate; Hydrogen Ion; LysoPA(a-13:0/0:0); NAD; NADH; Pentadecanoyl-CoA; PG(16:0/16:0); Phosphate; Pyrophosphate; Water

## References
PMID 16678169, PMID 21173190, PMID 22409430, PMID 16460752, PMID 24549054, PMID 7772607, PMID 14702039, PMID 17974005